Organism: Bos taurus
Category: Metabolic
Propagated by homology from PW037571

Description:
A triglyceride (TG, triacylglycerol, TAG, or triacylglyceride) is an ester derived from glycerol and three fatty acids. Triglycerides are the main constituents of body fat in humans and other animals, as well as vegetable fat. They are also present in the blood to enable the bidirectional transference of adipose fat and blood glucose from the liver, and are a major component of human skin oils. (Wikipedia) De novo biosynthesis of triglycerides is also known as the phosphatidic acid pathway, and it is mainly associated with the liver and adipose tissue. All membrane-localized enzymes are coloured dark green in the image. First, dihydroxyacetone phosphate (or glycerone phosphate) from glycolysis is used by the cytosolic enzyme glycerol-3-phosphate dehydrogenase [NAD(+)] to synthesize sn-glycerol 3-phosphate. Second, the mitochondrial outer membrane enzyme glycerol-3-phosphate acyltransferase esterifies an acyl-group to the sn-1 position of sn-glycerol 3-phosphate to form 1-acyl-sn-glycerol 3-phosphate (lysophosphatidic acid or LPA). The next three steps are localized to the endoplasmic reticulum membrane. The enzyme 1-acyl-sn-glycerol-3-phosphate acyltransferase converts LPA into phosphatidic acid (1,2-diacyl-sn-glycerol 3-phosphate) by esterifying an acyl-group to the sn-2 position of the glycerol backbone. Next, magnesium-dependent phosphatidate phosphatase catalyzes the conversion of phosphatidic acid into diacylglycerol. Last, the enzyme diacylglycerol O-acyltransferase synthesizes triacylglycerol from diacylglycerol and a fatty acyl-CoA.

Reactions among these elements:
1. Dihydroxyacetone phosphate + NADH => Glycerol 3-phosphate + NAD; catalyst: Glycerol-3-phosphate dehydrogenase [NAD(+)], cytoplasmic (GPD1)
2. Docosanoyl-CoA + Glycerol 3-phosphate => Coenzyme A + LysoPA(22:0/0:0); catalyst: Glycerol-3-phosphate acyltransferase (GNPAT)
3. LysoPA(22:0/0:0) + Isooctadecanoyl-CoA => Coenzyme A + PA(22:0/i-18:0); catalyst: 1-Acyl-sn-glycerol-3-phosphate acyltransferase (AGPAT1)
4. PA(22:0/i-18:0) + Water => DG(22:0/i-18:0/0:0) + Phosphate; catalyst: Phosphatidate phosphatase
5. DG(22:0/i-18:0/0:0) + Anteisopentacosanoyl-CoA => TG(22:0/i-18:0/a-25:0) + Coenzyme A; catalyst: Diacylglycerol O-acyltransferase

Proteins:
Glycerol-3-phosphate dehydrogenase [NAD(+)], cytoplasmic (GPD1, Q5EA88)

Metabolites:
Anteisopentacosanoyl-CoA; Coenzyme A; DG(22:0/i-18:0/0:0); Dihydroxyacetone phosphate; Docosanoyl-CoA; Glycerol 3-phosphate; Hydrogen Ion; Isooctadecanoyl-CoA; LysoPA(22:0/0:0); NAD; NADH; PA(22:0/i-18:0); Phosphate; TG(22:0/i-18:0/a-25:0); Water

Pathway: De Novo Triacylglycerol Biosynthesis TG(22:0/i-18:0/a-25:0) (PW163242)